One subsystem of AGORA2 Bacillus cereus VD142, a genome-scale metabolic model of Bacillus cereus VD142, version 2.01: 8 reactions and 10 genes.

- 5-Aminosalicylic Acid (Mesalamine) + Acetyl-CoA -> N-Acetyl-5-Aminosalicylic Acid + Coenzyme A in the cytosol. 5-aminosalicylic acid acetylation, encoded by 718224.3.2632_48.peg or 718224.3.2633_48.peg or 718224.3.757_48.peg.
- O2 [extracellular space] + R788 (Fostamatinib) [extracellular space] -> Carbon dioxide [extracellular space] + proton [cytosol] + hydrogenphosphate [cytosol] + R406 [extracellular space]. Glycerone Phosphate Phosphohydrolase (Fostamatinib), encoded by 718224.3.3575.peg or 718224.3.91.peg.
- Chloramphenicol + proton + Nicotinamide adenine dinucleotide phosphate - reduced <-> Water + Nicotinamide adenine dinucleotide phosphate + Nitrosochloramphenicol in the cytosol. Chloramphenicol Microbiota nitroreduction, encoded by 718224.3.347.peg or 718224.3.90.peg.
- Clonazepam + 3 proton + 3 Nicotinamide adenine dinucleotide phosphate - reduced <-> 7-Aminoclonazepam + 2 Water + 3 Nicotinamide adenine dinucleotide phosphate in the cytosol. Clonazepam Microbiota nitroreduction, encoded by 718224.3.347.peg or 718224.3.90.peg.
- Gemcitabine + Water + proton -> 2,2-Difluorodeoxyuridine + Ammonium in the cytosol. Cytidine Deaminase (Gemcitabine), encoded by 718224.3.1456.peg or 718224.3.3533.peg.
- 5-Fluorocytosine + Water + proton -> 5-Fluorouracil + Ammonium in the cytosol. Cytosine Deaminase (5-Fluorocytosine), encoded by 718224.3.3713.peg.
- Acetyl-CoA + Isoniazid <-> N-Acetylisoniazid + Coenzyme A in the cytosol. 5-aminosalicylic acid acetylation, encoded by 718224.3.2632_48.peg or 718224.3.2633_48.peg or 718224.3.757_48.peg.
- 3 proton + 3 Nicotinamide adenine dinucleotide phosphate - reduced + Nitrazepam, Benzalin, Neozepam <-> 7-Amino Nitrozepam + 2 Water + 3 Nicotinamide adenine dinucleotide phosphate in the cytosol. Nitrazepam Microbiota nitroreduction, encoded by 718224.3.347.peg or 718224.3.90.peg.

Subsystem: Drug metabolism